One subsystem of AGORA2 Salmonella enterica subsp enterica serovar Agona str 66 F 99, a genome-scale metabolic model of Salmonella enterica subsp enterica serovar Agona str 66 F 99, version 2.01: 5 reactions and 4 genes.

reaction | equation | compartment | EC | gene rule | PMID
GD1b synthase | CMP-N-acetyl-beta-neuraminate(2-) + ganglioside GM1 <-> CMP + GD1b + H+ | cytosol | - | WP_000348074.1 or SA66_RS10180 | -
GD2 synthase | N-Acetyl-D-galactosaminyl-1,4-beta-N-acetylneuraminyl-2,3-alpha-D- galactosyl-1,4-beta-D-glucosylceramide + CMP-N-acetyl-beta-neuraminate(2-) <-> CMP + GD2 + H+ | cytosol | - | WP_000348074.1 or SA66_RS10180 | -
GQ1 synthase | CMP-N-acetyl-beta-neuraminate(2-) + GT1a <-> CMP + GQ1 + H+ | cytosol | - | WP_000348074.1 or SA66_RS10180 | -
GT1b synthase | CMP-N-acetyl-beta-neuraminate(2-) + N-acetylneuraminosyl-D-galactosyl-N-acetyl-D-galactosaminyl-(N-acetylneuraminosyl)-D-galactosyl-D-glucosylceramide dianion <-> CMP + GT1b + H+ | cytosol | - | WP_000348074.1 or SA66_RS10180 | -
Sialidase, Cytosol (Neu2) | GT1b + H2O -> N-acetylneuraminate + GD1b | cytosol | - | SA66_RS16010 or WP_000871527.1 | -

Subsystem: O-glycan degradation